Citric Acid Cycle in an organism or community that the file does not name
Subsystem of ECOR38_model (tsuruubi/ECORMA), a genome-scale metabolic model of an organism or community that the file does not name. It holds 14 reactions and 25 genes.
The model file names no subsystems; reactions are grouped by the subsystem or pathway that their identifiers have in BiGG, VMH, KEGG or MetaCyc, so a group may be only a fragment of its pathway.

reaction | equation | compartment | EC | gene rule | PMID
Fumarate reductase | 2-Demethylmenaquinol 8 + Fumarate => 2-Demethylmenaquinone 8 + Succinate | cytosol | 1.3.99.1 | (ECOR38_cds_1184 and ECOR38_cds_1186 and ECOR38_cds_1187) or (ECOR38_cds_1184 and ECOR38_cds_1185 and ECOR38_cds_1186 and ECOR38_cds_1187) | -
Succinyl-CoA synthetase (ADP-forming) | ATP + CoA + Succinate <=> ADP + Phosphate + Succinyl-CoA | cytosol | 6.2.1.5 | ECOR38_cds_2023 or (ECOR38_cds_0684 and ECOR38_cds_0685) | -
Fumarase | Fumarate + H2O <=> L-Malate | cytosol | 4.2.1.2 | ECOR38_cds_0674 or ECOR38_cds_1811 or ECOR38_cds_3660 or ECOR38_cds_3661 | -
Malate dehydrogenase | L-Malate + NAD+ <=> H+ + NADH + Oxaloacetate | cytosol | 1.1.1.299, 1.1.1.37 | ECOR38_cds_3562 | -
Citrate synthase | Acetyl-CoA + H2O + Oxaloacetate => Citrate + CoA + H+ | cytosol | 2.3.3.1, 2.3.3.16, 2.3.3.3 | ECOR38_cds_0693 | -
Aconitase (half-reaction A, Citrate hydro-lyase) | Citrate <=> Cis-Aconitate + H2O | cytosol | 4.2.1.3 | ECOR38_cds_1430 or ECOR38_cds_2464 | -
Aconitase (half-reaction B, Isocitrate hydro-lyase) | Cis-Aconitate + H2O <=> Isocitrate | cytosol | 4.2.1.3 | ECOR38_cds_1430 or ECOR38_cds_2464 | -
Isocitrate dehydrogenase (NADP) | Isocitrate + NADP+ <=> 2-Oxoglutarate + CO2 + NADPH | cytosol | 1.1.1.42 | ECOR38_cds_0415 | -
2-Oxogluterate dehydrogenase | 2-Oxoglutarate + CoA + NAD+ => CO2 + NADH + Succinyl-CoA | cytosol | 1.2.1.52, 1.2.4.2, 1.8.1.4, 2.3.1.61 | ECOR38_cds_1427 or (ECOR38_cds_0686 and ECOR38_cds_0687 and ECOR38_cds_1427) | -
Citrate lyase | Citrate => Acetate + Oxaloacetate | cytosol | 4.1.3.6 | ECOR38_cds_0781 or (ECOR38_cds_0780 and ECOR38_cds_0781 and ECOR38_cds_0782) or (ECOR38_cds_0780 and ECOR38_cds_0781 and ECOR38_cds_0782 and ECOR38_cds_0783) | -
Malate dehydrogenase (ubiquinone 8 as acceptor) | L-Malate + Ubiquinone-8 => Oxaloacetate + Ubiquinol-8 | cytosol | - | ECOR38_cds_1658 | -
Malate dehydrogenase (menaquinone 8 as acceptor) | L-Malate + Menaquinone 8 => Menaquinol 8 + Oxaloacetate | cytosol | - | ECOR38_cds_1658 | -
Fumarate reductase | Fumarate + Menaquinol 8 => Menaquinone 8 + Succinate | cytosol | - | (ECOR38_cds_1184 and ECOR38_cds_1186 and ECOR38_cds_1187) or (ECOR38_cds_1184 and ECOR38_cds_1185 and ECOR38_cds_1186 and ECOR38_cds_1187) | -
Succinate dehydrogenase | FADH2 + Fumarate => FAD + Succinate | cytosol | 1.3.5.1 | ECOR38_cds_1236 | -

Genes: ECOR38_cds_1430, ECOR38_cds_2464, ECOR38_cds_1427, ECOR38_cds_0686, ECOR38_cds_0687, ECOR38_cds_0781, ECOR38_cds_0780, ECOR38_cds_0782, ECOR38_cds_0783, ECOR38_cds_0693, ECOR38_cds_1184, ECOR38_cds_1186, ECOR38_cds_1187, ECOR38_cds_1185, ECOR38_cds_0674, ECOR38_cds_1811, ECOR38_cds_3660, ECOR38_cds_3661, ECOR38_cds_0415, ECOR38_cds_3562, ECOR38_cds_1658, ECOR38_cds_1236, ECOR38_cds_2023, ECOR38_cds_0684, ECOR38_cds_0685